One subsystem of Diaphorobacter-nitroreducens (paromita98/RECONSTRUCTION-OF-GENOME-SCALE-METABOLIC-MODEL), a genome-scale metabolic model of Diaphorobacter nitroreducens: 5 reactions and 6 genes.

1. 3-oxoadipate:NAD+ oxidoreductase, EC 1.3.1.32
   H+ + NADH + Maleylacetate -> NAD + 3-Oxoadipate  (cytosol)
   Genes: NZ_CP016278_1_1146172_1147626 or NZ_CP016278_1_1242320_1243795 or NZ_CP016278_1_2094797_2096215 or NZ_CP016278_1_2209637_2208204 or NZ_CP016278_1_470053_468872 or NZ_CP016278_1_747386_745956

2. 3-oxoadipate:NADP+ oxidoreductase, EC 1.3.1.32
   H+ + NADPH + Maleylacetate -> NADP + 3-Oxoadipate  (cytosol)
   Genes: NZ_CP016278_1_1146172_1147626 or NZ_CP016278_1_1242320_1243795 or NZ_CP016278_1_2094797_2096215 or NZ_CP016278_1_2209637_2208204 or NZ_CP016278_1_470053_468872 or NZ_CP016278_1_747386_745956

3. vanillin:NAD oxidoreductase, EC 1.2.1.67
   H2O + NAD + Vanillin -> 2 H+ + NADH + Vanillate  (cytosol)
   Genes: NZ_CP016278_1_1146172_1147626 or NZ_CP016278_1_470053_468872

4. Vanillin: NAD oxidoreductase (34dhbald), EC 1.2.1.67
   H2O + NAD + Protocatechualdehyde <-> H+ + NADH + Protocatechuate  (cytosol)
   Genes: NZ_CP016278_1_1146172_1147626 or NZ_CP016278_1_470053_468872

5. maleylacetate reductase, EC 1.3.1.32
   H+ + NADH + 5-Methylmaleylacetate -> NAD + 2-Methyl-3-oxoadipate  (cytosol)
   Genes: NZ_CP016278_1_1146172_1147626 or NZ_CP016278_1_1242320_1243795 or NZ_CP016278_1_2094797_2096215 or NZ_CP016278_1_2209637_2208204 or NZ_CP016278_1_470053_468872 or NZ_CP016278_1_747386_745956

Subsystem: pinoresinol degradation